# Microbial metabolism in diverse environments - Bacteroides eggerthii
KEGG pathway beg01120
Organism: Bacteroides eggerthii (Prokaryotes > Bacteria > Bacteroidota > Bacteroides)
Projected from a reference pathway through KEGG orthologs, so not all of it need apply to this organism.
Class: Pathway map

## Pentose phosphate pathway, oxidative phase, glucose-6P => ribulose-5P (module M00006, complete in this genome)
1) beta-D-Glucose 6-phosphate <=> D-Glucono-1,5-lactone 6-phosphate. beta-D-Glucose 6-phosphate + NADP+ <=> D-Glucono-1,5-lactone 6-phosphate + NADPH + H+ (R02736, EC 1.1.1.363, 1.1.1.49). Catalysed by glucose-6-phosphate 1-dehydrogenase: zwf (INE88_03405). Alternatively: beta-D-Glucose 6-phosphate + NAD+ <=> D-Glucono-1,5-lactone 6-phosphate + NADH + H+ (R10907, EC 1.1.1.363). Catalysed by glucose-6-phosphate 1-dehydrogenase: zwf.
2) D-Glucono-1,5-lactone 6-phosphate <=> 6-Phospho-D-gluconate. D-Glucono-1,5-lactone 6-phosphate + H2O <=> 6-Phospho-D-gluconate (R02035, EC 3.1.1.31). Catalysed by 6-phosphogluconolactonase: INE88_03406.
3) 6-Phospho-D-gluconate <=> D-Ribulose 5-phosphate. 6-Phospho-D-gluconate + NADP+ <=> D-Ribulose 5-phosphate + CO2 + NADPH + H+ (R01528, EC 1.1.1.44). Catalysed by 6-phosphogluconate dehydrogenase: gnd (INE88_03404). Alternatively: 6-Phospho-D-gluconate + NAD+ <=> D-Ribulose 5-phosphate + CO2 + NADH + H+ (R10221, EC 1.1.1.343). Catalysed by 6-phosphogluconate dehydrogenase: gnd.

## Galacturonate degradation, bacteria, galacturonate => pyruvate + glyceraldehyde-3P (module M00631, complete in this genome)
1) D-Galacturonate <=> D-Tagaturonate (R01983, EC 5.3.1.12). Catalysed by glucuronate isomerase: uxaC (INE88_03739).
2) D-Tagaturonate <=> D-Altronate. D-Altronate + NAD+ <=> D-Tagaturonate + NADH + H+ (R02555, EC 1.1.1.58). Catalysed by tagaturonate reductase: uxaB (INE88_03741).
3) D-Altronate <=> 2-Dehydro-3-deoxy-D-gluconate. D-Altronate <=> 2-Dehydro-3-deoxy-D-gluconate + H2O (R01540, EC 4.2.1.7). Catalysed by altronate hydrolase: uxaA (INE88_04137).
4) 2-Dehydro-3-deoxy-D-gluconate <=> 2-Dehydro-3-deoxy-6-phospho-D-gluconate. ATP + 2-Dehydro-3-deoxy-D-gluconate <=> ADP + 2-Dehydro-3-deoxy-6-phospho-D-gluconate (R01541, EC 2.7.1.45). Catalysed by 2-dehydro-3-deoxygluconokinase: INE88_04135.
5) 2-Dehydro-3-deoxy-6-phospho-D-gluconate <=> Pyruvate + D-Glyceraldehyde 3-phosphate. 2-Dehydro-3-deoxy-6-phospho-D-gluconate <=> D-Glyceraldehyde 3-phosphate + Pyruvate (R05605, EC 4.1.2.14). Catalysed by 2-dehydro-3-deoxyphosphogluconate aldolase / (4S)-4-hydroxy-2-oxoglutarate aldolase: kdgA (INE88_04134).

## Phosphate acetyltransferase-acetate kinase pathway, acetyl-CoA => acetate (module M00579, complete in this genome)
1) Acetyl-CoA <=> Acetyl phosphate. Acetyl-CoA + Orthophosphate <=> CoA + Acetyl phosphate (R00230, EC 2.3.1.8). Catalysed by phosphate acetyltransferase: pta_1 (INE88_01515).
2) Acetyl phosphate <=> Acetate. ATP + Acetate <=> ADP + Acetyl phosphate (R00315, EC 2.7.2.1). Catalysed by acetate kinase: ackA (INE88_01514).

## CAM (Crassulacean acid metabolism), light (module M00169, complete in this genome)
1) (S)-Malate <=> Pyruvate + CO2. (S)-Malate + NADP+ <=> Pyruvate + CO2 + NADPH + H+ (R00216, EC 1.1.1.40). Catalysed by malate dehydrogenase (oxaloacetate-decarboxylating)(NADP+): maeB (INE88_00898).
2) Pyruvate <=> Phosphoenolpyruvate. ATP + Pyruvate + Orthophosphate <=> AMP + Phosphoenolpyruvate + Diphosphate (R00206, EC 2.7.9.1). Catalysed by pyruvate, orthophosphate dikinase: ppdK (INE88_03528).

## Pentose phosphate pathway (Pentose phosphate cycle) (module M00004, partly present)
1) beta-D-Glucose 6-phosphate <=> D-Glucono-1,5-lactone 6-phosphate. Reaction R02736 (zwf), as in step 1 of module M00006. Alternatively: Reaction R10907 (zwf), as in step 1 of module M00006.
2) D-Glucono-1,5-lactone 6-phosphate <=> 6-Phospho-D-gluconate. Reaction R02035 (INE88_03406), as in step 2 of module M00006.
3) 6-Phospho-D-gluconate <=> D-Ribulose 5-phosphate. Reaction R01528 (gnd), as in step 3 of module M00006. Alternatively: Reaction R10221 (gnd), as in step 3 of module M00006.
4) D-Ribulose 5-phosphate <=> D-Xylulose 5-phosphate (R01529, EC 5.1.3.1). Catalysed by ribulose-phosphate 3-epimerase: rpe (INE88_01178).
5) From the product of step 3: D-Ribulose 5-phosphate <=> D-Ribose 5-phosphate. D-Ribose 5-phosphate <=> D-Ribulose 5-phosphate (R01056, EC 5.3.1.6). Catalysed by ribose 5-phosphate isomerase B: rpiB (INE88_03176).
6) D-Ribose 5-phosphate + D-Xylulose 5-phosphate <=> Sedoheptulose 7-phosphate + D-Glyceraldehyde 3-phosphate. Sedoheptulose 7-phosphate + D-Glyceraldehyde 3-phosphate <=> D-Ribose 5-phosphate + D-Xylulose 5-phosphate (R01641, EC 2.2.1.1). Catalysed by transketolase: tkt (INE88_03177).
7) Sedoheptulose 7-phosphate + D-Glyceraldehyde 3-phosphate <=> D-Erythrose 4-phosphate + D-Fructose 6-phosphate. Reaction R08575. No gene is listed for this step.
8) D-Erythrose 4-phosphate + D-Xylulose 5-phosphate <=> D-Fructose 6-phosphate + D-Glyceraldehyde 3-phosphate. D-Fructose 6-phosphate + D-Glyceraldehyde 3-phosphate <=> D-Erythrose 4-phosphate + D-Xylulose 5-phosphate (R01067, EC 2.2.1.1). Catalysed by transketolase: tkt.
9) D-Fructose 6-phosphate <=> alpha-D-Glucose 6-phosphate. alpha-D-Glucose 6-phosphate <=> D-Fructose 6-phosphate (R13199, EC 5.3.1.9). Catalysed by glucose-6-phosphate isomerase: pgi (INE88_01092).
10) alpha-D-Glucose 6-phosphate <=> beta-D-Glucose 6-phosphate (R02739, EC 5.3.1.9). Catalysed by glucose-6-phosphate isomerase: pgi.

## Reductive citrate cycle (Arnon-Buchanan cycle) (module M00173, partly present)
1) Acetyl-CoA <=> Pyruvate. 2 Reduced ferredoxin + Acetyl-CoA + CO2 + 2 H+ <=> 2 Oxidized ferredoxin + Pyruvate + CoA (R01196, EC 1.2.7.1, 1.2.7.11). Catalysed by 2-oxoglutarate/2-oxoacid ferredoxin oxidoreductase subunit alpha: korA_1 (INE88_01951), korA_2 (INE88_03173); 2-oxoglutarate/2-oxoacid ferredoxin oxidoreductase subunit beta: korB_1 (INE88_01950), korB_2 (INE88_03171); pyruvate-ferredoxin/flavodoxin oxidoreductase: INE88_00698. Alternatively: Pyruvate + CoA + Oxidized flavodoxin <=> Acetyl-CoA + CO2 + Reduced flavodoxin (R10866, EC 1.2.8.1). Catalysed by pyruvate-ferredoxin/flavodoxin oxidoreductase: INE88_00698.
2) Pyruvate <=> Phosphoenolpyruvate. Reaction R00206 (ppdK), as in step 2 of module M00169.
3) Phosphoenolpyruvate <=> Oxaloacetate. Reaction R00345. No gene is listed for this step.
* Alternative to steps 2-3: Pyruvate <=> Oxaloacetate. ATP + Pyruvate + HCO3- <=> ADP + Orthophosphate + Oxaloacetate (R00344, EC 6.4.1.1). Catalysed by pyruvate carboxylase subunit B: cfiA (INE88_00658), INE88_03449.
4) Oxaloacetate <=> (S)-Malate. (S)-Malate + NAD+ <=> Oxaloacetate + NADH + H+ (R00342, EC 1.1.1.37). Catalysed by malate dehydrogenase: mdh_1 (INE88_01233), mdh_2 (INE88_01362).
5) (S)-Malate <=> Fumarate. (S)-Malate <=> Fumarate + H2O (R01082, EC 4.2.1.2). Catalysed by fumarate hydratase, class I: fumB (INE88_02310).
6) Fumarate <=> Succinate. Quinone + Succinate <=> Hydroquinone + Fumarate (R02164, EC 1.3.5.1). Catalysed by succinate dehydrogenase flavoprotein subunit: frdA (INE88_01854); succinate dehydrogenase iron-sulfur subunit: frdB (INE88_01853); succinate dehydrogenase cytochrome b subunit: INE88_01855.
7) Succinate <=> Succinyl-CoA. Reaction R00405. No gene is listed for this step.
8) Succinyl-CoA <=> 2-Oxoglutarate. 2 Reduced ferredoxin + Succinyl-CoA + CO2 + 2 H+ <=> 2 Oxidized ferredoxin + 2-Oxoglutarate + CoA (R01197, EC 1.2.7.11, 1.2.7.3). Catalysed by 2-oxoglutarate/2-oxoacid ferredoxin oxidoreductase subunit alpha: korA_1, korA_2; 2-oxoglutarate/2-oxoacid ferredoxin oxidoreductase subunit beta: korB_1, korB_2; 2-oxoglutarate ferredoxin oxidoreductase subunit delta: rsxB (INE88_03174); 2-oxoglutarate ferredoxin oxidoreductase subunit gamma: porC (INE88_03170).
9) 2-Oxoglutarate <=> Isocitrate. Isocitrate + NADP+ <=> 2-Oxoglutarate + CO2 + NADPH + H+ (R00267, EC 1.1.1.42). Catalysed by isocitrate dehydrogenase: icd (INE88_00975).
10) Isocitrate <=> cis-Aconitate. Isocitrate <=> cis-Aconitate + H2O (R01900, EC 4.2.1.3). Catalysed by aconitate hydratase A / 2-methylisocitrate dehydratase: acnD (INE88_00976).
11) cis-Aconitate <=> Citrate. Citrate <=> cis-Aconitate + H2O (R01325, EC 4.2.1.3). Catalysed by aconitate hydratase A / 2-methylisocitrate dehydratase: acnD.
12) Citrate <=> (3S)-Citryl-CoA. Reaction R01322. No gene is listed for this step.
13) (3S)-Citryl-CoA <=> Oxaloacetate + Acetyl-CoA. Reaction R00354. No gene is listed for this step.

## Reductive pentose phosphate cycle (Calvin cycle) (module M00165, partly present)
1) CO2 + D-Ribulose 1,5-bisphosphate <=> 3-Phospho-D-glycerate. Reaction R00024. No gene is listed for this step.
2) 3-Phospho-D-glycerate <=> 3-Phospho-D-glyceroyl phosphate. ATP + 3-Phospho-D-glycerate <=> ADP + 3-Phospho-D-glyceroyl phosphate (R01512, EC 2.7.2.3). Catalysed by phosphoglycerate kinase: pgk (INE88_00637).
3) 3-Phospho-D-glyceroyl phosphate <=> D-Glyceraldehyde 3-phosphate. D-Glyceraldehyde 3-phosphate + Orthophosphate + NAD+ <=> 3-Phospho-D-glyceroyl phosphate + NADH + H+ (R01061, EC 1.2.1.12). Catalysed by glyceraldehyde 3-phosphate dehydrogenase (phosphorylating): gapA (INE88_02854).
4) D-Glyceraldehyde 3-phosphate <=> Glycerone phosphate (R01015, EC 5.3.1.1). Catalysed by triosephosphate isomerase (TIM): tpiA (INE88_01195).
5) D-Glyceraldehyde 3-phosphate + Glycerone phosphate <=> D-Fructose 1,6-bisphosphate. D-Fructose 1,6-bisphosphate <=> Glycerone phosphate + D-Glyceraldehyde 3-phosphate (R01068, EC 4.1.2.13). Catalysed by fructose-bisphosphate aldolase, class II: fda (INE88_03139); fructose-bisphosphate aldolase, class I: fbaB (INE88_01033).
6) D-Fructose 1,6-bisphosphate <=> D-Fructose 6-phosphate. D-Fructose 1,6-bisphosphate + H2O <=> D-Fructose 6-phosphate + Orthophosphate (R00762, EC 3.1.3.11). Catalysed by fructose-1,6-bisphosphatase III: fbp (INE88_03399).
7) D-Fructose 6-phosphate + D-Glyceraldehyde 3-phosphate <=> D-Erythrose 4-phosphate + D-Xylulose 5-phosphate. Reaction R01067 (tkt), as in step 8 of module M00004.
8) D-Erythrose 4-phosphate + Glycerone phosphate <=> Sedoheptulose 1,7-bisphosphate. Sedoheptulose 1,7-bisphosphate <=> Glycerone phosphate + D-Erythrose 4-phosphate (R01829, EC 4.1.2.13). Catalysed by fructose-bisphosphate aldolase, class II: fda; fructose-bisphosphate aldolase, class I: fbaB.
9) From the product of step 7: D-Erythrose 4-phosphate + D-Fructose 6-phosphate <=> Sedoheptulose 7-phosphate + D-Glyceraldehyde 3-phosphate. Reaction R08575. No gene is listed for this step.
10) From the product of step 8: Sedoheptulose 1,7-bisphosphate <=> Sedoheptulose 7-phosphate. Reaction R01845. No gene is listed for this step.
11) Sedoheptulose 7-phosphate + D-Glyceraldehyde 3-phosphate <=> D-Ribose 5-phosphate + D-Xylulose 5-phosphate. Reaction R01641 (tkt), as in step 6 of module M00004.
12) D-Ribose 5-phosphate <=> D-Ribulose 5-phosphate. Reaction R01056 (rpiB), as in step 5 of module M00004.
13) From the product of step 11: D-Xylulose 5-phosphate <=> D-Ribulose 5-phosphate. Reaction R01529 (rpe), as in step 4 of module M00004.
14) D-Ribulose 5-phosphate <=> D-Ribulose 1,5-bisphosphate. Reaction R01523. No gene is listed for this step.

## Further reactions
* Acetyl-CoA <=> Malonyl-CoA. ATP + Acetyl-CoA + HCO3- <=> ADP + Orthophosphate + Malonyl-CoA (R00742, EC 6.4.1.2). Catalysed by acetyl-CoA carboxylase, biotin carboxylase subunit: INE88_00270.
* (S)-Methylmalonyl-CoA <=> (R)-Methylmalonyl-CoA. (R)-Methylmalonyl-CoA <=> (S)-Methylmalonyl-CoA (R02765, EC 5.1.99.1). Catalysed by methylmalonyl-CoA/ethylmalonyl-CoA epimerase: epi (INE88_03145).
* (R)-Methylmalonyl-CoA <=> Succinyl-CoA (R00833, EC 5.4.99.2). Catalysed by methylmalonyl-CoA mutase: mutB (INE88_01074), INE88_01075.
* (2S)-Ethylmalonyl-CoA <=> (2R)-Ethylmalonyl-CoA (R09979, EC 5.1.99.1). Catalysed by methylmalonyl-CoA/ethylmalonyl-CoA epimerase: epi.
* Oxaloacetate + Acetyl-CoA <=> Citrate. Citrate + CoA <=> Acetyl-CoA + H2O + Oxaloacetate (R00351, EC 2.3.3.5). Catalysed by 2-methylcitrate synthase: INE88_00974.
* Isocitrate <=> Oxalosuccinate. Isocitrate + NADP+ <=> Oxalosuccinate + NADPH + H+ (R01899, EC 1.1.1.42). Catalysed by isocitrate dehydrogenase: icd.
* Oxalosuccinate <=> 2-Oxoglutarate. Oxalosuccinate <=> 2-Oxoglutarate + CO2 (R00268, EC 1.1.1.42). Catalysed by isocitrate dehydrogenase: icd.
* 2-Oxoglutarate <=> L-Glutamate. L-Glutamate + NADP+ + H2O <=> 2-Oxoglutarate + Ammonia + NADPH + H+ (R00248, EC 1.4.1.13, 1.4.1.4). Catalysed by glutamate dehydrogenase (NADP+): gdhA (INE88_00900), gdhB (INE88_00918); glutamate synthase (NADPH) large chain: gltB (INE88_04080); glutamate synthase (NADPH) small chain: INE88_02895, gltD (INE88_04081).
* Glycine <=> L-Serine. 5,10-Methylenetetrahydrofolate + Glycine + H2O <=> Tetrahydrofolate + L-Serine (R00945, EC 2.1.2.1). Catalysed by glycine hydroxymethyltransferase: glyA (INE88_03676).
* Hydroxypyruvate <=> D-Glycerate. D-Glycerate + NAD+ <=> Hydroxypyruvate + NADH + H+ (R01388, EC 1.1.1.29). Catalysed by glycerate dehydrogenase: hpr (INE88_03443).
* D-Glycerate <=> 2-Phospho-D-glycerate. D-Glycerate + ATP <=> 2-Phospho-D-glycerate + ADP (R08572, EC 2.7.1.165). Catalysed by glycerate 2-kinase: glxK (INE88_03478).
* 2-Phospho-D-glycerate <=> Phosphoenolpyruvate. 2-Phospho-D-glycerate <=> Phosphoenolpyruvate + H2O (R00658, EC 4.2.1.11). Catalysed by enolase 1/2/3: eno (INE88_03128).
* Phenylacetic acid <=> Phenylacetyl-CoA. ATP + Phenylacetic acid + CoA <=> AMP + Diphosphate + Phenylacetyl-CoA (R02539, EC 6.2.1.30). Catalysed by phenylacetate-CoA ligase: INE88_03633.
* Acetate <=> Acetyl-CoA. ATP + Acetate + CoA <=> AMP + Diphosphate + Acetyl-CoA (R00235, EC 6.2.1.1). Catalysed by acetyl-CoA synthetase: acsA (INE88_01398).
* Formate + Tetrahydrofolate <=> 10-Formyltetrahydrofolate. Tetrahydrofolate + Formate + ATP <=> ADP + Orthophosphate + 10-Formyltetrahydrofolate (R00943, EC 6.3.4.3). Catalysed by formate--tetrahydrofolate ligase: fhs (INE88_03675).
* 10-Formyltetrahydrofolate <=> 5,10-Methenyltetrahydrofolate. 5,10-Methenyltetrahydrofolate + H2O <=> 10-Formyltetrahydrofolate + H+ (R01655, EC 3.5.4.9). Catalysed by methylenetetrahydrofolate dehydrogenase (NADP+) / methenyltetrahydrofolate cyclohydrolase: folD (INE88_00221).
* 5,10-Methenyltetrahydrofolate <=> 5,10-Methylenetetrahydrofolate. 5,10-Methylenetetrahydrofolate + NADP+ <=> 5,10-Methenyltetrahydrofolate + NADPH (R01220, EC 1.5.1.5). Catalysed by methylenetetrahydrofolate dehydrogenase (NADP+) / methenyltetrahydrofolate cyclohydrolase: folD.
* 5,10-Methylenetetrahydrofolate <=> 5-Methyltetrahydrofolate. 5-Methyltetrahydrofolate + NAD+ <=> 5,10-Methylenetetrahydrofolate + NADH + H+ (R07168, EC 1.5.1.54). Catalysed by methylenetetrahydrofolate reductase (NADH): metF (INE88_02198).
* (2R)-3-Sulfolactate <=> 3-Sulfopyruvate. (2R)-3-Sulfolactate + NAD+ <=> 3-Sulfopyruvate + NADH + H+ (R07136, EC 1.1.1.37). Catalysed by malate dehydrogenase: mdh_1, mdh_2.
* L-Aspartate <=> 4-Phospho-L-aspartate. ATP + L-Aspartate <=> ADP + 4-Phospho-L-aspartate (R00480, EC 2.7.2.4). Catalysed by aspartate kinase: lysC (INE88_00174); bifunctional aspartokinase / homoserine dehydrogenase 1: thrA (INE88_02213).
* 4-Phospho-L-aspartate <=> L-Aspartate 4-semialdehyde. L-Aspartate 4-semialdehyde + Orthophosphate + NADP+ <=> 4-Phospho-L-aspartate + NADPH + H+ (R02291, EC 1.2.1.11). Catalysed by aspartate-semialdehyde dehydrogenase: asd_2 (INE88_01531).
* L-Ribulose 5-phosphate <=> D-Xylulose 5-phosphate (R05850, EC 5.1.3.4). Catalysed by L-ribulose-5-phosphate 4-epimerase: ulaF (INE88_03182).
* D-Fructose 6-phosphate <=> D-Fructose 1,6-bisphosphate. ATP + D-Fructose 6-phosphate <=> ADP + D-Fructose 1,6-bisphosphate (R00756, EC 2.7.1.11). Catalysed by 6-phosphofructokinase 1: pfkA_1 (INE88_00970), pfkA_2 (INE88_01037); ATP-dependent phosphofructokinase / diphosphate-dependent phosphofructokinase: pfp_2 (INE88_01687).
* Oxaloacetate <=> Phosphoenolpyruvate. ATP + Oxaloacetate <=> ADP + Phosphoenolpyruvate + CO2 (R00341, EC 4.1.1.49). Catalysed by phosphoenolpyruvate carboxykinase (ATP): pckA (INE88_01945).
* Sulfate <=> Adenylyl sulfate. ATP + Sulfate <=> Diphosphate + Adenylyl sulfate (R00529, EC 2.7.7.4). Catalysed by sulfate adenylyltransferase subunit 1: cysNC (INE88_00252); sulfate adenylyltransferase subunit 2: cysD (INE88_00253).
* Adenylyl sulfate <=> 3'-Phosphoadenylyl sulfate. ATP + Adenylyl sulfate <=> ADP + 3'-Phosphoadenylyl sulfate (R00509, EC 2.7.1.25). Catalysed by adenylylsulfate kinase: INE88_00254.
* (Z)-But-2-ene-1,2,3-tricarboxylate <=> (2S,3R)-3-Hydroxybutane-1,2,3-tricarboxylate. (2S,3R)-3-Hydroxybutane-1,2,3-tricarboxylate <=> (Z)-But-2-ene-1,2,3-tricarboxylate + H2O (R04425, EC 4.2.1.99). Catalysed by aconitate hydratase A / 2-methylisocitrate dehydratase: acnD.
* Acetate <=> Acetyl-CoA. ATP + Acetate + CoA <=> ADP + Acetyl-CoA + Orthophosphate (R00229, EC 6.2.1.13). Catalysed by acetate---CoA ligase (ADP-forming): fcs1 (INE88_01926).
* Ethylene glycol <=> Glycolaldehyde. Ethylene glycol + NAD+ <=> Glycolaldehyde + NADH + H+ (R01781, EC 1.1.1.77). Catalysed by lactaldehyde reductase: fucO (INE88_01383).
* Glycolate <=> Glyoxylate. Glycolate + NAD+ <=> Glyoxylate + NADH + H+ (R00717, EC 1.1.1.29). Catalysed by glycerate dehydrogenase: hpr.
* Pyruvate <=> Phosphoenolpyruvate. ATP + Pyruvate <=> ADP + Phosphoenolpyruvate (R00200, EC 2.7.1.40). Catalysed by pyruvate kinase: pyk (INE88_01932).
* 3-Phosphonopyruvate <=> Phosphonoacetaldehyde. 3-Phosphonopyruvate <=> Phosphonoacetaldehyde + CO2 (R04053, EC 4.1.1.82). Catalysed by phosphonopyruvate decarboxylase: INE88_02863.
* Pyruvate <=> Acetyl-CoA. Pyruvate + CoA + NAD+ <=> Acetyl-CoA + CO2 + NADH + H+ (R00209, EC 1.2.1.104). Catalysed by dihydrolipoyl dehydrogenase: pdhD (INE88_01777), lpd (INE88_02205).
* Pyruvate <=> Acetyl-CoA. Acetyl-CoA + Formate <=> CoA + Pyruvate (R00212, EC 2.3.1.54). Catalysed by formate C-acetyltransferase: pflB (INE88_00232).
* L-Glutamate <=> L-Glutamine. 2 L-Glutamate + NADP+ <=> L-Glutamine + 2-Oxoglutarate + NADPH + H+ (R00114, EC 1.4.1.13). Catalysed by glutamate synthase (NADPH) large chain: gltB; glutamate synthase (NADPH) small chain: INE88_02895, gltD.
* 2-Oxoglutarate <=> Succinyl-CoA. 2-Oxoglutarate + CoA + NAD+ <=> Succinyl-CoA + CO2 + NADH + H+ (R08549, EC 1.2.1.105). Catalysed by dihydrolipoyl dehydrogenase: pdhD, lpd; 2-oxoglutarate dehydrogenase E2 component (dihydrolipoamide succinyltransferase): pdhC (INE88_02207).
* L-Glutamate <=> 4-Aminobutanoate. L-Glutamate <=> 4-Aminobutanoate + CO2 (R00261, EC 4.1.1.15). Catalysed by glutamate decarboxylase: gadB (INE88_03287).
* L-Glutamate <=> L-Glutamyl-tRNA(Glu). tRNA(Glu) + L-Glutamate + ATP <=> L-Glutamyl-tRNA(Glu) + Diphosphate + AMP (R05578, EC 6.1.1.17). Catalysed by glutamyl-tRNA synthetase: gltX (INE88_02036).
* Hydroxymethylbilane <=> Uroporphyrinogen III. Hydroxymethylbilane <=> Uroporphyrinogen III + H2O (R03165, EC 4.2.1.75). Catalysed by uroporphyrinogen-III synthase: INE88_01813.
* 3-Phospho-D-glycerate <=> 3-Phosphonooxypyruvate. 3-Phospho-D-glycerate + NAD+ <=> 3-Phosphonooxypyruvate + NADH + H+ (R01513, EC 1.1.1.95). Catalysed by D-3-phosphoglycerate dehydrogenase / 2-oxoglutarate reductase: INE88_03462.
* Glycerone phosphate <=> Methylglyoxal. Glycerone phosphate <=> Methylglyoxal + Orthophosphate (R01016, EC 4.2.3.3). Catalysed by methylglyoxal synthase: mgsA_1 (INE88_01041), mgsA_2 (INE88_01147).
* D-Fructose 6-phosphate <=> D-Fructose 1,6-bisphosphate. Diphosphate + D-Fructose 6-phosphate <=> Orthophosphate + D-Fructose 1,6-bisphosphate (R00764, EC 2.7.1.90). Catalysed by diphosphate-dependent phosphofructokinase: pfp_1 (INE88_00291); ATP-dependent phosphofructokinase / diphosphate-dependent phosphofructokinase: pfp_2.
* D-Ribose 5-phosphate <=> 5-Phospho-alpha-D-ribose 1-diphosphate. ATP + D-Ribose 5-phosphate <=> AMP + 5-Phospho-alpha-D-ribose 1-diphosphate (R01049, EC 2.7.6.1). Catalysed by ribose-phosphate pyrophosphokinase: prs (INE88_03688).
* Glutaconyl-1-CoA <=> Crotonoyl-CoA. Glutaconyl-1-CoA <=> Crotonoyl-CoA + CO2 (R03028, EC 1.3.8.6, 7.2.4.5). Catalysed by carboxybiotin decarboxylase: gcdB_1 (INE88_00657), gcdB_2 (INE88_03141); glutaconyl-CoA/methylmalonyl-CoA decarboxylase subunit gamma: INE88_03142.
* L-Serine <=> O-Acetyl-L-serine. L-Serine + Acetyl-CoA <=> O-Acetyl-L-serine + CoA (R00586, EC 2.3.1.30). Catalysed by serine O-acetyltransferase: INE88_00328, INE88_01832, INE88_02798, INE88_03365, cysE (INE88_04051).
* Hydrogen sulfide + O-Acetyl-L-serine <=> Acetate + L-Cysteine. O-Acetyl-L-serine + Hydrogen sulfide <=> L-Cysteine + Acetate (R00897, EC 2.5.1.47). Catalysed by cysteine synthase: cysK1 (INE88_00722), cysK (INE88_01833).
* L-Serine <=> 5,10-Methylenetetrahydromethanopterin. L-Serine + 5,6,7,8-Tetrahydromethanopterin <=> 5,10-Methylenetetrahydromethanopterin + Glycine + H2O (R09099, EC 2.1.2.1). Catalysed by glycine hydroxymethyltransferase: glyA.
* 2-Phospho-D-glycerate <=> 3-Phospho-D-glycerate (R01518, EC 5.4.2.11, 5.4.2.12). Catalysed by 2,3-bisphosphoglycerate-dependent phosphoglycerate mutase: gpmA (INE88_01034); 2,3-bisphosphoglycerate-independent phosphoglycerate mutase: gpmI (INE88_01627); 2,3-bisphosphoglycerate-independent phosphoglycerate mutase: INE88_02214.
* alpha-D-Glucose 6-phosphate <=> beta-D-Fructose 6-phosphate (R02740, EC 5.3.1.9). Catalysed by glucose-6-phosphate isomerase: pgi.
* L-Aspartate 4-semialdehyde <=> (2S,4S)-4-Hydroxy-2,3,4,5-tetrahydrodipicolinate. L-Aspartate 4-semialdehyde + Pyruvate <=> (2S,4S)-4-Hydroxy-2,3,4,5-tetrahydrodipicolinate + H2O (R10147, EC 4.3.3.7). Catalysed by 4-hydroxy-tetrahydrodipicolinate synthase: INE88_01876, araD (INE88_01891), dapA (INE88_03845).
* Ammonia <=> L-Glutamine. ATP + L-Glutamate + Ammonia <=> ADP + Orthophosphate + L-Glutamine (R00253, EC 6.3.1.2). Catalysed by glutamine synthetase: glnA_1 (INE88_00711), glnA_2 (INE88_02968), glnA_3 (INE88_04089).
* 3'-Phosphoadenylyl sulfate <=> Adenylyl sulfate. 3'-Phosphoadenylyl sulfate + H2O <=> Adenylyl sulfate + Orthophosphate (R00508, EC 3.1.3.7). Catalysed by 3'(2'), 5'-bisphosphate nucleotidase: cysQ (INE88_00256); bifunctional oligoribonuclease and PAP phosphatase NrnA: nrnA (INE88_01176).
* UDP-glucose <=> UDP-glucuronate. UDP-glucose + H2O + 2 NAD+ <=> UDP-glucuronate + 2 NADH + 2 H+ (R00286, EC 1.1.1.22). Catalysed by UDPglucose 6-dehydrogenase: ugd_1 (INE88_02796), ugd_2 (INE88_03203), ugd_3 (INE88_03375), tuaD (INE88_03748).
* O-Phospho-L-serine <=> L-Serine. O-Phospho-L-serine + H2O <=> L-Serine + Orthophosphate (R00582, EC 3.1.3.3). Catalysed by phosphoserine phosphatase: serB (INE88_03751).
* (R)-Lactate <=> Pyruvate. (R)-Lactate + NAD+ <=> Pyruvate + NADH + H+ (R00704, EC 1.1.1.28). Catalysed by D-lactate dehydrogenase: ldhA (INE88_00193).
* D-Fructose 1-phosphate <=> Glycerone phosphate. D-Fructose 1-phosphate <=> Glycerone phosphate + D-Glyceraldehyde (R02568, EC 4.1.2.13). Catalysed by fructose-bisphosphate aldolase, class II: fda; fructose-bisphosphate aldolase, class I: fbaB.
* D-Glucose 1-phosphate <=> alpha-D-Glucose. D-Glucose 1-phosphate + H2O <=> alpha-D-Glucose + Orthophosphate (R00947, EC 3.1.3.10). Catalysed by glucose-1-phosphatase: INE88_01994.
* alpha-D-Glucose <=> beta-D-Glucose (R01602, EC 5.1.3.3). Catalysed by aldose 1-epimerase: mro_1 (INE88_01085), mro_2 (INE88_03185), mro_3 (INE88_03196).
* beta-D-Glucose <=> beta-D-Glucose 6-phosphate. ATP + beta-D-Glucose <=> ADP + beta-D-Glucose 6-phosphate (R01600, EC 2.7.1.2). Catalysed by glucokinase: INE88_00610, glcK_1 (INE88_01248), glcK_2 (INE88_01354).
* alpha-D-Glucose <=> alpha-D-Glucose 6-phosphate. ATP + alpha-D-Glucose <=> ADP + alpha-D-Glucose 6-phosphate (R01786, EC 2.7.1.2). Catalysed by glucokinase: INE88_00610, glcK_1, glcK_2.
* D-Glucose 1-phosphate <=> alpha-D-Glucose 6-phosphate (R00959, EC 5.4.2.2). Catalysed by phosphoglucomutase: pgcA (INE88_03292).
* D-Glucuronate <=> D-Fructuronate (R01482, EC 5.3.1.12). Catalysed by glucuronate isomerase: uxaC.
* Pyridoxamine <=> Pyridoxal. Pyridoxamine + H2O + Oxygen <=> Pyridoxal + Ammonia + Hydrogen peroxide (R01710, EC 1.4.3.5). Catalysed by pyridoxamine 5'-phosphate oxidase: pdxH (INE88_03407).
* Pyridoxine <=> Pyridoxal. Pyridoxine + Oxygen <=> Pyridoxal + Hydrogen peroxide (R01711, EC 1.4.3.5). Catalysed by pyridoxamine 5'-phosphate oxidase: pdxH.
* O-Phospho-L-homoserine <=> L-Threonine. O-Phospho-L-homoserine + H2O <=> L-Threonine + Orthophosphate (R01466, EC 4.2.3.1). Catalysed by threonine synthase: thrC (INE88_02215).
* L-Homoserine <=> L-Aspartate 4-semialdehyde. L-Homoserine + NAD+ <=> L-Aspartate 4-semialdehyde + NADH + H+ (R01773, EC 1.1.1.3). Catalysed by bifunctional aspartokinase / homoserine dehydrogenase 1: thrA.
* L-Homoserine <=> L-Aspartate 4-semialdehyde. L-Homoserine + NADP+ <=> L-Aspartate 4-semialdehyde + NADPH + H+ (R01775, EC 1.1.1.3). Catalysed by bifunctional aspartokinase / homoserine dehydrogenase 1: thrA.
* L-Homoserine <=> O-Succinyl-L-homoserine. Succinyl-CoA + L-Homoserine <=> CoA + O-Succinyl-L-homoserine (R01777, EC 2.3.1.46). Catalysed by homoserine O-succinyltransferase/O-acetyltransferase: metAA (INE88_02200).
* Pectin <=> Pectate. Pectin + n H2O <=> n Methanol + Pectate (R02362, EC 3.1.1.11). Catalysed by pectinesterase: pemA (INE88_02593), INE88_02595.
* L-Rhamnose <=> L-Rhamnulose (R02437, EC 5.3.1.14). Catalysed by L-rhamnose isomerase: rhaA (INE88_01386).
* L-Rhamnulose <=> L-Rhamnulose 1-phosphate. ATP + L-Rhamnulose <=> ADP + L-Rhamnulose 1-phosphate (R03014, EC 2.7.1.5). Catalysed by rhamnulokinase: rhaB (INE88_01387).
* L-Rhamnulose 1-phosphate <=> (S)-Lactaldehyde + Glycerone phosphate. L-Rhamnulose 1-phosphate <=> Glycerone phosphate + (S)-Lactaldehyde (R02263, EC 4.1.2.19). Catalysed by rhamnulose-1-phosphate aldolase: rhaD (INE88_01384).
* LL-2,6-Diaminoheptanedioate <=> meso-2,6-Diaminoheptanedioate (R02735, EC 5.1.1.7). Catalysed by diaminopimelate epimerase: dapF (INE88_04084).
* meso-2,6-Diaminoheptanedioate <=> L-Lysine. meso-2,6-Diaminoheptanedioate <=> L-Lysine + CO2 (R00451, EC 4.1.1.20). Catalysed by diaminopimelate decarboxylase: lysA (INE88_00173).
* L-Fucose <=> L-Fuculose (R03163, EC 5.3.1.25, 5.3.1.3). Catalysed by L-fucose/D-arabinose isomerase: fucI (INE88_01873).
* 2-Carboxy-2,5-dihydro-5-oxofuran-2-acetate <=> 2-Oxo-2,3-dihydrofuran-5-acetate. 2-Carboxy-2,5-dihydro-5-oxofuran-2-acetate <=> 2-Oxo-2,3-dihydrofuran-5-acetate + CO2 (R03470, EC 4.1.1.44). Catalysed by 4-carboxymuconolactone decarboxylase: INE88_00226.
* D-Allose 6-phosphate <=> D-Allulose 6-phosphate (R09030, EC 5.3.1.6). Catalysed by ribose 5-phosphate isomerase B: rpiB.
* O-Phospho-L-serine <=> 3-Phosphonooxypyruvate. O-Phospho-L-serine + 2-Oxoglutarate <=> 3-Phosphonooxypyruvate + L-Glutamate (R04173, EC 2.6.1.52). Catalysed by phosphoserine aminotransferase: serC (INE88_03461).
* 2,3,4,5-Tetrahydrodipicolinate <=> (2S,4S)-4-Hydroxy-2,3,4,5-tetrahydrodipicolinate. 2,3,4,5-Tetrahydrodipicolinate + NAD+ + H2O <=> (2S,4S)-4-Hydroxy-2,3,4,5-tetrahydrodipicolinate + NADH + H+ (R04198, EC 1.17.1.8). Catalysed by 4-hydroxy-tetrahydrodipicolinate reductase: dapB (INE88_01713).
* 2,3,4,5-Tetrahydrodipicolinate <=> (2S,4S)-4-Hydroxy-2,3,4,5-tetrahydrodipicolinate. 2,3,4,5-Tetrahydrodipicolinate + NADP+ + H2O <=> (2S,4S)-4-Hydroxy-2,3,4,5-tetrahydrodipicolinate + NADPH + H+ (R04199, EC 1.17.1.8). Catalysed by 4-hydroxy-tetrahydrodipicolinate reductase: dapB.
* N-Succinyl-LL-2,6-diaminoheptanedioate <=> N-Succinyl-2-L-amino-6-oxoheptanedioate. N-Succinyl-LL-2,6-diaminoheptanedioate + 2-Oxoglutarate <=> N-Succinyl-2-L-amino-6-oxoheptanedioate + L-Glutamate (R04475, EC 2.6.1.17). Catalysed by acetylornithine/N-succinyldiaminopimelate aminotransferase: lysJ (INE88_01395).
* D-Mannonate <=> 2-Dehydro-3-deoxy-D-gluconate. D-Mannonate <=> 2-Dehydro-3-deoxy-D-gluconate + H2O (R05606, EC 4.2.1.8). Catalysed by mannonate dehydratase: uxuA_1 (INE88_01718), uxuA_2 (INE88_02566).

## Other genes on the map
* kduI_1 (INE88_01819): 4-deoxy-L-threo-5-hexosulose-uronate ketol-isomerase [K01815; EC 5.3.1.17]
* kduI_2 (INE88_02590): 4-deoxy-L-threo-5-hexosulose-uronate ketol-isomerase [K01815; EC 5.3.1.17]
* INE88_01838: Cupin domain protein [K26933; EC 4.2.99.25]
* INE88_02594: Cupin domain protein [K26933; EC 4.2.99.25]

## Modules complete in this genome
* Pentose phosphate pathway, oxidative phase, glucose-6P => ribulose-5P (M00006)
* Galacturonate degradation, bacteria, galacturonate => pyruvate + glyceraldehyde-3P (M00631)
* Phosphate acetyltransferase-acetate kinase pathway, acetyl-CoA => acetate (M00579)
* CAM (Crassulacean acid metabolism), light (M00169)
